Phospholipid Biosynthesis CL(15:0cycw5/19:0cycw7/19:0cycw7/16:0) (SMP0001216, PW001200)

Organism: Escherichia coli
Category: Metabolite Pathway / Metabolic

Description
Phospholipids are membrane components in E. coli. The major phospholipids of E. coli are phosphatidylethanolamine, phosphatidylglycerol, and cardiolipin. All phospholipids contain sn-glycerol-3-phosphate esterified with fatty acids at the sn-1 and sn-2 positions. The reaction starts from a glycerone phosphate (dihydroxyacetone phosphate) produced in glycolysis. The glycerone phosphate is transformed into an sn-glycerol 3-phosphate (glycerol 3 phosphate) by NADPH-driven glycerol-3-phosphate dehydrogenase. sn-Glycerol 3-phosphate is transformed to a 1-acyl-sn-glycerol 3-phosphate (lysophosphatidic acid). This can be achieved by an sn-glycerol-3-phosphate acyltransferase that interacts either with a long-chain acyl-CoA or with an acyl-[acp]. The 1-acyl-sn-glycerol 3-phosphate is transformed into a 1,2-diacyl-sn-glycerol 3-phosphate (phosphatidic acid) through a 1-acylglycerol-3-phosphate O-acyltransferase. This compound is then converted into a CPD-diacylglycerol through a CTP phosphatidate cytididyltransferase. CPD-diacylglycerol can be transformed either into an L-1-phosphatidylserine or an L-1-phosphatidylglycerol-phosphate through a phosphatidylserine synthase or a phosphatidylglycerophosphate synthase, respectively. The L-1-phosphatidylserine transforms into L-1-phosphatidylethanolamine through a phosphatidylserine decarboxylase. On the other hand, L-1-phosphatidylglycerol-phosphate gets transformed into an L-1-phosphatidyl-glycerol through a phosphatidylglycerophosphatase. These 2 products combine to produce a cardiolipin and an ethanolamine. The L-1 phosphatidyl-glycerol can also interact with cardiolipin synthase resulting in a glycerol and a cardiolipin.

Steps
1. Dihydroxyacetone phosphate + Hydrogen Ion + NADPH => NADP + Glycerol 3-phosphate; catalysed by glycerol-3-phosphate dehydrogenase (aerobic) (gpsA); EC 1.1.1.94
2. Acyl carrier protein (acpP) + Glycerol 3-phosphate => Acyl carrier protein (acpP) + LPA(18:1(9Z)/0:0); catalysed by Glycerol-3-phosphate acyltransferase (plsB)
3. LPA(18:1(9Z)/0:0) + Stearoyl-CoA => Coenzyme A + DG(19:1(9Z)/18:1(9Z)/0:0); catalysed by 1-acyl-sn-glycerol-3-phosphate acyltransferase (plsC)
4. Cytidine triphosphate + Hydrogen Ion + DG(19:1(9Z)/18:1(9Z)/0:0) => CDP-DG(19:1(9Z)/18:1(9Z)) + Pyrophosphate; catalysed by Phosphatidate cytidylyltransferase (cdsA)
5. CDP-DG(19:1(9Z)/18:1(9Z)) + Glycerol 3-phosphate => Cytidine monophosphate + Hydrogen Ion + PGP(18:1(9Z)/18:1(9Z)); catalysed by CDP-diacylglycerol--glycerol-3-phosphate 3-phosphatidyltransferase (pgsA)
6. CDP-DG(19:1(9Z)/18:1(9Z)) + L-Serine => Cytidine monophosphate + Hydrogen Ion + PS(19:iso/18:1(9Z)); catalysed by CDP-diacylglycerol--serine O-phosphatidyltransferase (pssA)
7. Acyl carrier protein (acpP) + LPA(18:1(9Z)/0:0) => Acyl carrier protein (acpP) + DG(19:1(9Z)/18:1(9Z)/0:0); catalysed by 1-acyl-sn-glycerol-3-phosphate acyltransferase (plsC)
8. Octadecenoyl-CoA (N-C18:1CoA) + Glycerol 3-phosphate => Coenzyme A + LPA(18:1(9Z)/0:0); catalysed by Glycerol-3-phosphate acyltransferase (plsB)
9. Water + PGP(16:0/16:0) => PG(15:0/16:1) + Phosphate; catalysed by phosphatidylglycerophosphatase (pgpB, pgpA)
10. Hydrogen Ion + PS(19:iso/19:iso) => PE(19:iso/19:iso) + Carbon dioxide; catalysed by cardiolipin synthase c (clsC)
11. PG(15:0/16:1) + PE(19:iso/19:iso) => Ethanolamine + CL(15:0cyclo/19:0cycv8c/19:0cycv8c/16:0); catalysed by cardiolipin synthase c (clsC)

Linked pathways
glycolysis and pyruvate dehydrogenase (SMP00807)

Proteins
1-acyl-sn-glycerol-3-phosphate acyltransferase (plsC, P26647); Glycerol-3-phosphate dehydrogenase [NAD(P)+] (gpsA, P0A6S7); Phosphatidylglycerophosphatase A (pgpA, P18200); CDP-diacylglycerol--serine O-phosphatidyltransferase (pssA, P23830); Acyl carrier protein (acpP, P0A6A8); Glycerol-3-phosphate acyltransferase (plsB, P0A7A7); CDP-diacylglycerol--glycerol-3-phosphate 3-phosphatidyltransferase (pgsA, P0ABF8); cardiolipin synthase c (clsC, P75919); Phosphatidate cytidylyltransferase (cdsA, P0ABG1); Phosphatidylglycerophosphatase B (pgpB, P0A924)

Metabolites
CDP-DG(19:1(9Z)/18:1(9Z)); CL(15:0cyclo/19:0cycv8c/19:0cycv8c/16:0); Carbon dioxide; Coenzyme A; Cytidine monophosphate; Cytidine triphosphate; DG(19:1(9Z)/18:1(9Z)/0:0); Dihydroxyacetone phosphate; Ethanolamine; Glycerol 3-phosphate; Hydrogen Ion; L-Serine; LPA(18:1(9Z)/0:0); NADP; NADPH; Octadecenoyl-CoA (N-C18:1CoA); PE(19:iso/19:iso); PG(15:0/16:1); PGP(16:0/16:0); PGP(18:1(9Z)/18:1(9Z)); PS(19:iso/18:1(9Z)); PS(19:iso/19:iso); Phosphate; Pyrophosphate; Stearoyl-CoA; Water

References
PMID 26443744, PMID 8041620, PMID 9278503, PMID 16738553, PMID 10074094, PMID 6251087, PMID 6997313, PMID 1557036, PMID 2995358, PMID 2002065, PMID 9205837, PMID 3042771, PMID 7610040, PMID 3003065, PMID 8195097, PMID 9097040, PMID 2846511, PMID 8940025